Propanoate metabolism in an organism or community that the file does not name
Subsystem of bin28.mdl (vicru93/Community-scale-metabolic-modelling-in-AD), a genome-scale metabolic model of an organism or community that the file does not name. It holds 5 reactions and 14 genes.
The model file names no subsystems; reactions are grouped by the subsystem or pathway that their identifiers have in BiGG, VMH, KEGG or MetaCyc, so a group may be only a fragment of its pathway.

1. (S)-methylmalonyl-CoA carboxy-lyase (propanoyl-CoA-forming) (rxn00672_c0), EC 4.1.1.94, 4.1.1.41, 7.2.4.3
   H+ + D-methylmalonyl-CoA => CO2 + Propionyl-CoA  (cytosol)
   Genes: bin28.fa_assembly.RAST.CDS.752_mRNA and bin28.fa_assembly.RAST.CDS.752

2. propanoyl-CoA:phosphate propanoyltransferase (rxn00670_c0), EC 2.3.1.222, 2.3.1.-, 2.3.1.8
   Phosphate + Propionyl-CoA <=> CoA + Propionyl phosphate  (cytosol)
   Genes: bin28.fa_assembly.RAST.CDS.2001 and bin28.fa_assembly.RAST.CDS.2001_mRNA

3. glycerone-phosphate phosphate-lyase (methylglyoxal-forming) (rxn00748_c0), EC 4.2.3.3
   Glycerone-phosphate => Phosphate + 2-Oxopropanal  (cytosol)
   Genes: bin28.fa_assembly.RAST.CDS.734 and bin28.fa_assembly.RAST.CDS.734_mRNA

4. Propionyladenylate:CoA propionyltransferase (rxn00675_c0), EC 6.2.1.17, 6.2.1.1
   CoA + Propionyladenylate => AMP + H+ + Propionyl-CoA  (cytosol)
   Genes: bin28.fa_assembly.RAST.CDS.1837 and bin28.fa_assembly.RAST.CDS.1837_mRNA

5. 2-oxobutanoate:ferredoxin 2-oxidoreductase (CoA-propanoylating) (rxn14178_c0), EC 1.2.7.1, 1.2.7.2
   CoA + 2-Oxobutyrate + 2 Oxidizedferredoxin => CO2 + H+ + Propionyl-CoA + 2 Reducedferredoxin  (cytosol)
   Genes: (bin28.fa_assembly.RAST.CDS.1677 and bin28.fa_assembly.RAST.CDS.1677_mRNA) or (bin28.fa_assembly.RAST.CDS.1298 and bin28.fa_assembly.RAST.CDS.1300_mRNA and bin28.fa_assembly.RAST.CDS.1300 and bin28.fa_assembly.RAST.CDS.1298_mRNA)